ADP-L-glycero-beta-D-manno-heptose biosynthesis in an organism or community that the file does not name
Subsystem of ecoli_k12-draft (kshitijtandon/fisabio-gapseq-workshop), a genome-scale metabolic model of an organism or community that the file does not name. It holds 5 reactions and 5 genes.

reaction | equation | compartment | EC | gene rule | PMID
rxn03917_c0: D-glycero-beta-D-manno-heptose-7-phosphate aldose-ketose-isomerase | Sedoheptulose7-phosphate ⇌ D-Glycero-D-manno-heptose7-phosphate | cytosol | 5.3.1.28 | NP_414757.1 or NP_417618.1 | -
rxn03918_c0: ATP:D-glycero-beta-D-manno-heptose 7-phosphate 1-phosphotransferase | ATP + D-Glycero-D-manno-heptose7-phosphate → H+ + ADP + D-Glycero-D-manno-heptose1-7-bisphosphate | cytosol | 2.7.1.167 | NP_417524.1 | -
rxn03919_c0: D-glycero-beta-D-manno-heptose 1,7-bisphosphate 7-phosphohydrolase | H2O + D-Glycero-D-manno-heptose1-7-bisphosphate → Phosphate + D-Glycero-D-manno-heptose1-phosphate | cytosol | 3.1.3.82 | NP_414742.1 | -
rxn03916_c0: ATP:D-glycero-beta-D-manno-heptose 1-phosphate adenylyltransferase | ATP + D-Glycero-D-manno-heptose1-phosphate ⇌ PPi + ADP-D-glycero-D-manno-heptose | cytosol | 2.7.7.70 | NP_417524.1 | -
rxn03511_c0: ADP-D-glycero-D-manno-heptose 6-epimerase | ADP-D-glycero-D-manno-heptose ⇌ ADP-L-glycero-D-manno-heptose | cytosol | 5.1.3.20 | NP_418076.1 | -

Genes: NP_418076.1, NP_417524.1, NP_414757.1, NP_417618.1, NP_414742.1